A KEGG organism pathway
Organism: Bradyrhizobium sp. ORS 285 (Prokaryotes > Bacteria > Alphaproteobacteria > Bradyrhizobium)
Projected from a reference pathway through KEGG orthologs, so not all of it need apply to this organism.

Reaction sequence 1:
Step 1: D-Galactonate => 2-Dehydro-3-deoxy-D-galactonate. D-Galactonate <=> 2-Dehydro-3-deoxy-D-galactonate + H2O (R03033, EC 4.2.1.6). Catalysed by galactonate dehydratase: conserved protein of unknown function (BRAD285_5488).
Step 2: 2-Dehydro-3-deoxy-D-galactonate => 2-Dehydro-3-deoxy-6-phospho-D-galactonate. ATP + 2-Dehydro-3-deoxy-D-galactonate <=> ADP + 2-Dehydro-3-deoxy-6-phospho-D-galactonate (R03387, EC 2.7.1.58). Catalysed by 2-dehydro-3-deoxygalactonokinase: BRAD285_5544.
Step 3: 2-Dehydro-3-deoxy-6-phospho-D-galactonate => D-Glyceraldehyde 3-phosphate. 2-Dehydro-3-deoxy-6-phospho-D-galactonate <=> Pyruvate + D-Glyceraldehyde 3-phosphate (R01064, EC 4.1.2.21). Catalysed by 2-dehydro-3-deoxyphosphogalactonate aldolase: dgoA (BRAD285_5543).
Step 4: D-Glyceraldehyde 3-phosphate => 3-Phospho-D-glyceroyl phosphate. D-Glyceraldehyde 3-phosphate + Orthophosphate + NAD+ <=> 3-Phospho-D-glyceroyl phosphate + NADH + H+ (R01061, EC 1.2.1.12). Catalysed by glyceraldehyde 3-phosphate dehydrogenase (phosphorylating): cbbG (BRAD285_0646).
Step 5: 3-Phospho-D-glyceroyl phosphate => 3-Phospho-D-glycerate. ATP + 3-Phospho-D-glycerate <=> ADP + 3-Phospho-D-glyceroyl phosphate (R01512, EC 2.7.2.3). Catalysed by phosphoglycerate kinase: cbbK (BRAD285_0645).

Reaction sequence 2 (genes listed for only part of it):
Step 1: D-Galactose <=> alpha-D-Galactose (R10619, EC 5.1.3.3). Catalysed by aldose 1-epimerase: Galm (BRAD285_5470).
Step 2: alpha-D-Galactose => alpha-D-Galactose 1-phosphate. Reaction R01092. No gene is listed for this step.
Step 3: alpha-D-Galactose 1-phosphate + UDP-glucose <=> UDP-alpha-D-galactose + D-Glucose 1-phosphate. Reaction R00955. No gene is listed for this step.
Step 4: UDP-alpha-D-galactose <=> UDP-glucose. UDP-glucose <=> UDP-alpha-D-galactose (R00291, EC 5.1.3.2). Catalysed by UDP-glucose 4-epimerase: galE (BRAD285_2022), BRAD285_5498.

Further reactions:
* D-Tagatose 6-phosphate <=> D-Tagatose 1,6-bisphosphate. D-Tagatose 6-phosphate + ATP <=> D-Tagatose 1,6-bisphosphate + ADP (R03236, EC 2.7.1.11). Catalysed by 6-phosphofructokinase 2: BRAD285_5827.
* D-Tagatose 6-phosphate <=> D-Tagatose 1,6-bisphosphate. CTP + D-Tagatose 6-phosphate <=> CDP + D-Tagatose 1,6-bisphosphate (R03237, EC 2.7.1.11). Catalysed by 6-phosphofructokinase 2: BRAD285_5827.
* D-Tagatose 6-phosphate <=> D-Tagatose 1,6-bisphosphate. UTP + D-Tagatose 6-phosphate <=> UDP + D-Tagatose 1,6-bisphosphate (R03238, EC 2.7.1.11). Catalysed by 6-phosphofructokinase 2: BRAD285_5827.
* D-Tagatose 6-phosphate <=> D-Tagatose 1,6-bisphosphate. ITP + D-Tagatose 6-phosphate <=> IDP + D-Tagatose 1,6-bisphosphate (R03239, EC 2.7.1.11). Catalysed by 6-phosphofructokinase 2: BRAD285_5827.
* D-Galactose => D-Galactono-1,4-lactone. D-Galactose + NAD+ <=> D-Galactono-1,4-lactone + NADH + H+ (R01094, EC 1.1.1.48). Catalysed by D-galactose 1-dehydrogenase: BRAD285_5471.
* D-Galactose => D-Galactono-1,4-lactone. D-Galactose + NADP+ <=> D-Galactono-1,4-lactone + NADPH + H+ (R01097, EC 1.1.1.48). Catalysed by D-galactose 1-dehydrogenase: BRAD285_5471.
* alpha-D-Glucose <=> alpha-D-Glucose 6-phosphate. ATP + alpha-D-Glucose <=> ADP + alpha-D-Glucose 6-phosphate (R01786, EC 2.7.1.2). Catalysed by glucokinase: glk (BRAD285_5826).
* Sucrose => D-Glucose + D-Fructose. Sucrose + H2O <=> D-Fructose + D-Glucose (R00801, EC 3.2.1.20). Catalysed by alpha-glucosidase: putative glycosyl hydrolase (BRAD285_7742), BRAD285_2376.
* D-Glucose 1-phosphate <=> UDP-glucose. UTP + D-Glucose 1-phosphate <=> Diphosphate + UDP-glucose (R00289, EC 2.7.7.9). Catalysed by UTP--glucose-1-phosphate uridylyltransferase: ExoN (BRAD285_0605).
* D-Glucose 1-phosphate <=> alpha-D-Glucose 6-phosphate (R00959, EC 5.4.2.2). Catalysed by phosphoglucomutase: pgm (BRAD285_5354); phosphomannomutase / phosphoglucomutase: BRAD285_0254.

This pathway is Galactose metabolism - Bradyrhizobium sp. ORS 285.
KEGG pathway bro00052
Class: Metabolism > Carbohydrate metabolism

Modules complete in this genome:
* Galactonate degradation, De Ley-Doudoroff pathway, galactonate => glycerate-3P (M00552)
